Pyruvate metabolism in Drosophila melanogaster
Subsystem of Path2Models BMID000000141998, a genome-scale metabolic model of Drosophila melanogaster. It holds 46 reactions and 95 genes.
The model assigns no subsystems; reactions are grouped by the KEGG pathway of their KEGG reaction, so a group may be only a fragment of its pathway. Arrows are two-way because the pipeline did not curate directions.

reaction | equation | compartment | EC | gene rule | PMID
Succinate:ubiquinone oxidoreductase | succinate(2-) + Ubiquinone <=> Ubiquinol + fumarate(2-) | intracellular | 1.3.5.1 | SdhD or SdhA or SdhB or SdhAL or SdhCL or SdhC or SdhBL | -
(S)-malate hydro-lyase (fumarate-forming) | H2O + fumarate(2-) <=> (S)-malate | intracellular | 4.2.1.2 | Fum4 or Fum1 or Fum2 or Fum3 or MetaCyc_FBGN0001082_MONOMER or MetaCyc_FBGN0028336_MONOMER or MetaCyc_FBGN0029890_MONOMER or MetaCyc_FBGN0036162_MONOMER or MetaCyc_FBGN0051874_MONOMER | -
(S)-malate:NAD+ oxidoreductase | H(+) + NADH(2-) + oxaloacetate <=> NAD(+) + (S)-malate | intracellular | 1.1.1.299, 1.1.1.37, 1.1.1.38 | CG10748 or CG10749 or Mdh1 or Mdh2 or MetaCyc_FBGN0042650_MONOMER or MetaCyc_FBGN0002699_MONOMER or MetaCyc_FBGN0002700_MONOMER or MetaCyc_FBGN0038587_MONOMER or MetaCyc_FBGN0036327_MONOMER or MetaCyc_FBGN0036328_MONOMER or MetaCyc_FBGN0032237_MONOMER | -
(S)-Malate:NADP+ oxidoreductase(oxaloacetate-decarboxylating) | CO(2) + pyruvate + NADPH <=> NADP(+) + (S)-malate | intracellular | 1.1.1.38, 1.1.1.39, 1.1.1.40, 4.1.1.3 | Men or Men-b or CG7848 or Menl-1 or Menl-2 or MetaCyc_FBGN0002719_MONOMER or MetaCyc_FBGN0029155_MONOMER or MetaCyc_FBGN0029153_MONOMER or MetaCyc_FBGN0029154_MONOMER or MetaCyc_FBGN0034127_MONOMER | -
(S)-malate:NAD+ oxidoreductase (decarboxylating) | NAD(+) + (S)-malate <=> NADH(2-) + CO(2) + pyruvate | intracellular | 1.1.1.38, 1.1.1.39, 1.1.1.40, 4.1.1.3 | Men or Men-b or CG7848 or Menl-1 or Menl-2 | -
pyruvate:thiamin diphosphate acetaldehydetransferase (decarboxylating) | H(+) + H(+) + pyruvate + Thiamine diphosphate <=> CO(2) + 2-Hydroxyethyl-ThPP | intracellular | 1.2.4.1, 2.2.1.6, 4.1.1.1 | Pdhb or Pdha or CG7024 | -
R03270 | H(+) + [Dihydrolipoyllysine-residue acetyltransferase] S-acetyldihydrolipoyllysine + Thiamine diphosphate <=> 2-Hydroxyethyl-ThPP + Enzyme N6-(lipoyl)lysine | intracellular | 1.2.4.1 | Pdhb or Pdha or CG7024 | -
enzyme N6-(dihydrolipoyl)lysine:NAD+ oxidoreductase | H(+) + NADH(2-) + Enzyme N6-(lipoyl)lysine <=> dihydrolipoylprotein + NAD(+) | intracellular | 1.8.1.4 | CG7430 or Ogdh or CG33791 or CG5214 | -
acetyl-CoA:enzyme N6-(dihydrolipoyl)lysine S-acetyltransferase | dihydrolipoylprotein + acetyl-CoA(4-) <=> CoA + [Dihydrolipoyllysine-residue acetyltransferase] S-acetyldihydrolipoyllysine | intracellular | 2.3.1.12 | muc | -
Acetaldehyde:NAD+ oxidoreductase | H2O + acetaldehyde + NAD(+) <=> 2 H(+) + NADH(2-) + acetate | intracellular | 1.17.1.4, 1.2.1.18, 1.2.1.19, 1.2.1.21, 1.2.1.22, 1.2.1.24, 1.2.1.28, 1.2.1.3, 1.2.1.31, 1.2.1.32, 1.2.1.36, 1.2.1.39, 1.2.1.41, 1.2.1.46, 1.2.1.47, 1.2.1.48, 1.2.1.5, 1.2.1.69, 1.2.1.8, 1.5.1.12 | CG31075 or Aldh or Aldh7A1 or Aldh-III or MetaCyc_FBGN0051075_MONOMER or MetaCyc_FBGN0036857_MONOMER or MetaCyc_FBGN0012036_MONOMER | -
Acetaldehyde:NADP+ oxidoreductase | H2O + NADP(+) + acetaldehyde <=> 2 H(+) + acetate + NADPH | intracellular | 1.2.1.3, 1.2.1.4, 1.2.1.5 | Aldh-III or CG31075 or Aldh or Aldh7A1 | -
ATP:acetate adenylyltransferase | H(+) + acetate + ATP <=> diphosphate(3-) + acetyl AMP | intracellular | 6.2.1.1 | AcCoAS | -
acetyl adenylate:CoA acetyltransferase | H(+) + AMP + acetyl-CoA(4-) <=> CoA + acetyl AMP | intracellular | 6.2.1.1 | AcCoAS | -
ATP:pyruvate,phosphate phosphotransferase | pyruvate + ATP + phosphate <=> H(+) + diphosphate(3-) + AMP + phosphoenolpyruvate | intracellular | 2.7.9.1 | - | -
ATP:pyruvate 2-O-phosphotransferase | pyruvate + ATP <=> H(+) + ADP + phosphoenolpyruvate | intracellular | 2.7.1.40 | CG11249 or CG12229 or CG2964 or CG7069 or PyK or CG7362 or CG15547 or awd or nmdyn-D6 or nmdyn-D7 or MetaCyc_FBGN0003178_MONOMER or MetaCyc_FBGN0038182_MONOMER or MetaCyc_FBGN0038258_MONOMER or MetaCyc_FBGN0038952_MONOMER or MetaCyc_FBGN0036723_MONOMER or MetaCyc_FBGN0037115_MONOMER or MetaCyc_FBGN0031462_MONOMER | -
GTP:oxaloacetate carboxy-lyase (adding GTP;phosphoenolpyruvate-forming) | H(+) + oxaloacetate + GTP <=> CO(2) + GDP(2-) + phosphoenolpyruvate | intracellular | 4.1.1.32 | Pepck2 or Pepck1 or MetaCyc_FBGN0003067_MONOMER or MetaCyc_FBGN0034356_MONOMER | -
ITP:oxaloacetate carboxy-lyase (adding ITP; phosphoenolpyruvate-forming) | H(+) + CO(2) + phosphoenolpyruvate + IDP <=> ITP(3-) + oxaloacetate | intracellular | 4.1.1.32, 4.1.1.49 | Pepck2 or Pepck1 | -
Pyruvate:carbon-dioxide ligase (ADP-forming) | pyruvate + ATP + bicarbonate <=> H(+) + oxaloacetate + ADP + phosphate | intracellular | 6.4.1.1 | PCB or MetaCyc_FBGN0027580_MONOMER | -
(S)-Lactate:oxaloacetate oxidoreductase | pyruvate + (S)-malate <=> (S)-lactate + oxaloacetate | intracellular | 1.1.99.7 | Ldh or CG13334 | -
(S)-Lactate:NAD+ oxidoreductase | H(+) + NADH(2-) + pyruvate <=> (S)-lactate + NAD(+) | intracellular | 1.1.1.27 | Ldh or CG13334 or MetaCyc_FBGN0001258_MONOMER or MetaCyc_FBGN0033856_MONOMER | -
(S)-Lactate:ferricytochrome-c 2-oxidoreductase | 2 H(+) + pyruvate + 2 ferrocytochrome c <=> (S)-lactate + 2 ferricytochrome c | intracellular | 1.1.2.3 | Ldh or CG13334 | -
(S)-lactaldehyde:NAD+ oxidoreductase | H2O + (S)-lactaldehyde + NAD(+) <=> 2 H(+) + NADH(2-) + (S)-lactate | intracellular | 1.2.1.-, 1.2.1.21, 1.2.1.22 | - | -
(R)-Lactaldehyde:NAD+ oxidoreductase | H(+) + NADH(2-) + methylglyoxal <=> NAD(+) + (R)-lactaldehyde | intracellular | 1.1.1.21, 1.1.1.78, 1.1.1.79 | CG1236 | -
acetaldehyde:NAD+ oxidoreductase (CoA-acetylating) | H(+) + NADH(2-) + acetyl-CoA(4-) <=> CoA + acetaldehyde + NAD(+) | intracellular | 1.2.1.10 | - | -
(R)-Lactate:NAD+ oxidoreductase | H(+) + NADH(2-) + pyruvate <=> (R)-lactate + NAD(+) | intracellular | 1.1.1.28 | - | -
(R)-S-Lactoylglutathione hydrolase | H(+) + (R)-lactate + glutathione <=> (R)-S-lactoylglutathionate(1-) + H2O | intracellular | 3.1.2.6 | tzn or MetaCyc_FBGN0037024_MONOMER | -
(R)-S-Lactoylglutathione methylglyoxal-lyase (isomerizing) | methylglyoxal + glutathione <=> (R)-S-lactoylglutathionate(1-) | intracellular | 4.4.1.5 | Glo1 or MetaCyc_FBGN0028432_MONOMER or MetaCyc_FBGN0033162_MONOMER | -
(R)-lactate hydro-lyase | H2O + methylglyoxal <=> H(+) + (R)-lactate | intracellular | 4.2.1.130 | - | -
ATP:oxaloacetate carboxy-lyase (transphosphorylating;phosphoenolpyruvate-forming) | CO(2) + ADP + phosphoenolpyruvate <=> ATP + oxaloacetate | intracellular | 4.1.1.49 | Pepck2 or Pepck1 | -
phosphate:oxaloacetate carboxy-lyase (adding phosphate;phosphoenolpyruvate-forming) | H(+) + oxaloacetate + phosphate <=> CO(2) + H2O + phosphoenolpyruvate | intracellular | 4.1.1.31 | Pepck2 or Pepck1 | -
pyruvate:ferredoxin 2-oxidoreductase (CoA-acetylating) | H(+) + CO(2) + reduced ferredoxin + acetyl-CoA(4-) <=> CoA + oxidized ferredoxin + pyruvate | intracellular | 1.2.7.-, 1.2.7.1 | Pdhb or muc or Pdha or CG7024 or CG7430 | -
NTP:pyruvate O2-phosphotransferase | pyruvate + ribonucleoside triphosphate <=> ribonucleoside diphosphate + phosphoenolpyruvate | intracellular | 2.7.1.40 | CG11249 or CG12229 or CG2964 or CG7069 or PyK or CG7362 | -
ATP:pyruvate,water phosphotransferase | H2O + pyruvate + ATP <=> 2 H(+) + AMP + phosphoenolpyruvate + phosphate | intracellular | 2.7.9.2 | CG11249 or CG12229 or CG2964 or CG7069 or PyK or CG7362 | -
Acetyl-CoA:formate C-acetyltransferase | CoA + pyruvate <=> acetyl-CoA(4-) + formate | intracellular | 1.97.1.4, 2.3.1.54 | Pdhb or muc or Pdha or CG7024 or CG7430 | -
Acetyl-CoA:acetyl-CoA C-acetyltransferase | CoA + acetoacetyl-CoA(4-) <=> 2 acetyl-CoA(4-) | intracellular | 2.3.1.16, 2.3.1.9 | Acat1 or Acat2 | -
Acetyl-CoA:carbon-dioxide ligase (ADP-forming) | H(+) + malonyl-CoA(5-) + ADP + phosphate <=> acetyl-CoA(4-) + ATP + bicarbonate | intracellular | 6.4.1.2 | ACC | -
Acetate:CoA ligase (ADP-forming) | CoA + acetate + ATP <=> acetyl-CoA(4-) + ADP + phosphate | intracellular | 6.2.1.13 | AcCoAS | -
acetyl-CoA:phosphate acetyltransferase | CoA + acetyl phosphate(2-) <=> acetyl-CoA(4-) + phosphate | intracellular | 2.3.1.8 | - | -
acetyl-CoA:glyoxylate C-acetyltransferase (thioester-hydrolysing, carboxymethyl-forming) | H2O + acetyl-CoA(4-) + glyoxylate <=> H(+) + CoA + (S)-malate | intracellular | 2.3.3.9, 4.1.3.2 | - | -
(S)-malate:NADP+ oxidoreductase | H(+) + oxaloacetate + NADPH <=> NADP(+) + (S)-malate | intracellular | 1.1.1.299, 1.1.1.82 | - | -
Acetyl-CoA hydrolase | H2O + acetyl-CoA(4-) <=> H(+) + CoA + acetate | intracellular | 3.1.2.1 | - | -
Acetyl phosphate phosphohydrolase | H2O + acetyl phosphate(2-) <=> H(+) + acetate + phosphate | intracellular | 3.6.1.7 | CG10970 or CG11052 or CG14022 or Acyp or CG18371 or Acyp2 | -
ATP:acetate phosphotransferase | acetyl phosphate(2-) + ADP <=> acetate + ATP | intracellular | 2.7.2.1, 2.7.2.15 | - | -
acetyl-CoA:3-methyl-2-oxobutanoate C-acetyltransferase (thioester-hydrolysing, carboxymethyl-forming) | H2O + acetyl-CoA(4-) + 3-methyl-2-oxobutanoate <=> H(+) + CoA + (2S)-2-isopropylmalate(2-) | intracellular | 2.3.3.13, 4.1.3.12 | - | -
acetyl-CoA:2-oxoglutarate C-acetyltransferase (thioester-hydrolysing, carboxymethyl forming) | H2O + 2-oxoglutarate + acetyl-CoA(4-) <=> H(+) + (2R)-homocitrate + CoA | intracellular | 2.3.3.14, 4.1.3.21 | - | -
oxaloacetate carboxy-lyase (pyruvate-forming) | H(+) + oxaloacetate <=> CO(2) + pyruvate | intracellular | 1.1.1.38, 1.1.1.40, 4.1.1.-, 4.1.1.3 | PCB | -

Genes: CG31075, Aldh, Aldh7A1, Aldh-III, MetaCyc_FBGN0051075_MONOMER, MetaCyc_FBGN0036857_MONOMER, MetaCyc_FBGN0012036_MONOMER, Pdhb, Pdha, CG7024, muc, Ldh, CG13334, MetaCyc_FBGN0001258_MONOMER, MetaCyc_FBGN0033856_MONOMER, CG11249, CG12229, CG2964, CG7069, PyK, CG7362, CG15547, awd, nmdyn-D6, nmdyn-D7, MetaCyc_FBGN0003178_MONOMER, MetaCyc_FBGN0038182_MONOMER, MetaCyc_FBGN0038258_MONOMER, MetaCyc_FBGN0038952_MONOMER, MetaCyc_FBGN0036723_MONOMER, MetaCyc_FBGN0037115_MONOMER, MetaCyc_FBGN0031462_MONOMER, CG7430, Ogdh, CG33791, CG5214, Pepck2, Pepck1, MetaCyc_FBGN0003067_MONOMER, MetaCyc_FBGN0034356_MONOMER, SdhD, SdhA, SdhB, SdhAL, SdhCL, SdhC, SdhBL, Fum4, Fum1, Fum2, Fum3, MetaCyc_FBGN0001082_MONOMER, MetaCyc_FBGN0028336_MONOMER, MetaCyc_FBGN0029890_MONOMER, MetaCyc_FBGN0036162_MONOMER, MetaCyc_FBGN0051874_MONOMER, CG10748, CG10749, Mdh1, Mdh2, MetaCyc_FBGN0042650_MONOMER, MetaCyc_FBGN0002699_MONOMER, MetaCyc_FBGN0002700_MONOMER, MetaCyc_FBGN0038587_MONOMER, MetaCyc_FBGN0036327_MONOMER, MetaCyc_FBGN0036328_MONOMER, MetaCyc_FBGN0032237_MONOMER, PCB, MetaCyc_FBGN0027580_MONOMER, Acat1, Acat2, Glo1, MetaCyc_FBGN0028432_MONOMER, MetaCyc_FBGN0033162_MONOMER, tzn, MetaCyc_FBGN0037024_MONOMER, Men, Men-b, CG7848, Menl-1, Menl-2, MetaCyc_FBGN0002719_MONOMER, MetaCyc_FBGN0029155_MONOMER, MetaCyc_FBGN0029153_MONOMER, MetaCyc_FBGN0029154_MONOMER, MetaCyc_FBGN0034127_MONOMER, AcCoAS, ACC, CG1236, CG10970, CG11052, CG14022, Acyp, CG18371, Acyp2